One subsystem of KBase model GCF_001013905.1, a genome-scale metabolic model of Streptomyces leeuwenhoekii: 40 reactions and 50 genes.
The model file names no subsystems; reactions are grouped by the subsystem or pathway that their identifiers have in BiGG, VMH, KEGG or MetaCyc, so a group may be only a fragment of its pathway.

1. D-glucosamine transport via PEP:Pyr PTS
   Phosphoenolpyruvate [cytosol] + GLUM [extracellular space] ⇌ Pyruvate [cytosol] + D-Glucosamine phosphate [cytosol]
   Genes: ABM27_RS29725

2. D-fructose transport via PEP:Pyr PTS
   Phosphoenolpyruvate [cytosol] + D-Fructose [extracellular space] ⇌ Pyruvate [cytosol] + D-fructose-1-phosphate [cytosol]
   Genes: ABM27_RS29725 and ABM27_RS21580

3. mannitol transport via PEP:Pyr PTS
   Phosphoenolpyruvate [cytosol] + D-Mannitol [extracellular space] ⇌ Pyruvate [cytosol] + D-mannitol-1-phosphate [cytosol]
   Genes: ABM27_RS29725

4. maltose transport via PEP:Pyr PTS
   Phosphoenolpyruvate [cytosol] + Maltose [extracellular space] ⇌ Pyruvate [cytosol] + maltose-6-phosphate [cytosol]
   Genes: ABM27_RS29725

5. sucrose transport via PEP:Pyr PTS
   Phosphoenolpyruvate [cytosol] + Sucrose [extracellular space] ⇌ Pyruvate [cytosol] + 6-Phosphosucrose [cytosol]
   Genes: ABM27_RS29725

6. Galactitol transport via PEP:Pyr PTS
   Phosphoenolpyruvate [cytosol] + Dulcose [extracellular space] ⇌ Pyruvate [cytosol] + Galactitol 1-phosphate [cytosol]
   Genes: ABM27_RS29725

7. N-Acetyl-D-glucosamine transport via PEP:Pyr PTS
   Phosphoenolpyruvate [cytosol] + N-Acetyl-D-glucosamine [extracellular space] ⇌ Pyruvate [cytosol] + N-Acetyl-D-glucosamine 6-phosphate [cytosol]
   Genes: ABM27_RS29725 and ABM27_RS22980 and ABM27_RS22975

8. arbutin transport via PEP:Pyr PTS
   Phosphoenolpyruvate [cytosol] + Ursin [extracellular space] ⇌ Pyruvate [cytosol] + Arbutin-6P [cytosol]
   Genes: ABM27_RS29725

9. D-sorbitol transport via PEP:Pyr PTS
   Phosphoenolpyruvate [cytosol] + Sorbitol [extracellular space] ⇌ Pyruvate [cytosol] + Sorbitol 6-phosphate [cytosol]
   Genes: ABM27_RS29725

10. D-mannose transport via PEP:Pyr PTS
   Phosphoenolpyruvate [cytosol] + D-Mannose [extracellular space] ⇌ Pyruvate [cytosol] + D-mannose-6-phosphate [cytosol]
   Genes: ABM27_RS29725

11. D-glucose transport via PEP:Pyr PTS
   D-Glucose [extracellular space] + Phosphoenolpyruvate [cytosol] ⇌ Pyruvate [cytosol] + D-glucose-6-phosphate [cytosol]
   Genes: ABM27_RS29725

12. trehalose transport via PEP:Pyr PTS
   Phosphoenolpyruvate [cytosol] + TRHL [extracellular space] ⇌ Pyruvate [cytosol] + Trehalose 6-phosphate [cytosol]
   Genes: ABM27_RS29725

13. ATP phosphohydrolase (glycerol-3-phosphate-importing), EC 3.6.3.20, 7.6.2.j
   H2O [cytosol] + ATP [cytosol] + Glycerol-3-phosphate [extracellular space] → ADP [cytosol] + Phosphate [cytosol] + H+ [cytosol] + Glycerol-3-phosphate [cytosol]
   Genes: ABM27_RS20575

14. Na+/glutamate symport
   L-Glutamate [extracellular space] + Na+ [extracellular space] ⇌ L-Glutamate [cytosol] + Na+ [cytosol]
   Genes: ABM27_RS16675

15. nonpolar-amino-acid-transporting ATPase, EC 3.6.3.22
   H2O [cytosol] + ATP [cytosol] + L-Leucine [extracellular space] → ADP [cytosol] + Phosphate [cytosol] + H+ [cytosol] + L-Leucine [cytosol]
   Genes: (ABM27_RS03655 and ABM27_RS26825) or (ABM27_RS26835 and ABM27_RS03640) or (ABM27_RS03650 and ABM27_RS26830) or (ABM27_RS03645 and ABM27_RS26840) or ABM27_RS26845

16. L-idonate transport via proton symport, reversible, EC 3.6.3.-
   H+ [extracellular space] + L-Idonate [extracellular space] ⇌ H+ [cytosol] + L-Idonate [cytosol]
   Genes: ABM27_RS28370

17. D-gluconate transport via proton symport, reversible
   H+ [extracellular space] + GLCN [extracellular space] ⇌ H+ [cytosol] + GLCN [cytosol]
   Genes: ABM27_RS28370 or ABM27_RS04465

18. arginine/ornithine antiporter
   L-Arginine [extracellular space] + Ornithine [cytosol] ⇌ L-Arginine [cytosol] + Ornithine [extracellular space]
   Genes: ABM27_RS23070 and ABM27_RS17405

19. nonpolar-amino-acid-transporting ATPase, EC 3.6.3.22
   H2O [cytosol] + ATP [cytosol] + L-Methionine [extracellular space] → ADP [cytosol] + Phosphate [cytosol] + L-Methionine [cytosol] + H+ [cytosol]
   Genes: ABM27_RS28940 and ABM27_RS28935

20. ethanesulfonate transport via ABC system
   H2O [cytosol] + ATP [cytosol] + ethanesulfonate [extracellular space] → ADP [cytosol] + Phosphate [cytosol] + H+ [cytosol] + ethanesulfonate [cytosol]
   Genes: ABM27_RS05105

21. ATP phosphohydrolase (taurine-importing), EC 3.6.3.36, 3.A.1.17.-
   H2O [cytosol] + ATP [cytosol] + Taurine [extracellular space] → ADP [cytosol] + Phosphate [cytosol] + H+ [cytosol] + Taurine [cytosol]
   Genes: ABM27_RS05105 or ABM27_RS05110

22. spermidine transport via ABC system, EC 3.6.3.31
   H2O [cytosol] + ATP [cytosol] + Spermidine [extracellular space] → ADP [cytosol] + Phosphate [cytosol] + H+ [cytosol] + Spermidine [cytosol]
   Genes: ABM27_RS11185 and ABM27_RS11180 and ABM27_RS11175

23. D-methionine transport via ABC system, EC 7.4.2.j
   H2O [cytosol] + ATP [cytosol] + D-Methionine [extracellular space] → ADP [cytosol] + Phosphate [cytosol] + H+ [cytosol] + D-Methionine [cytosol]
   Genes: ABM27_RS28940 and ABM27_RS28935

24. putrescine transport via ABC system, EC 3.6.3.31
   H2O [cytosol] + ATP [cytosol] + Putrescine [extracellular space] → ADP [cytosol] + Phosphate [cytosol] + H+ [cytosol] + Putrescine [cytosol]
   Genes: ABM27_RS11185 and ABM27_RS11180 and ABM27_RS11175

25. L-arabinose transport via ABC system
   H2O [cytosol] + ATP [cytosol] + L-Arabinose [extracellular space] → ADP [cytosol] + Phosphate [cytosol] + H+ [cytosol] + L-Arabinose [cytosol]
   Genes: ABM27_RS25160 or ABM27_RS25155 or ABM27_RS25150

26. ATP phosphohydrolase (disaccharide-importing), EC 3.6.3.18
   H2O [cytosol] + ATP [cytosol] + Amylotriose [extracellular space] → ADP [cytosol] + Phosphate [cytosol] + H+ [cytosol] + Amylotriose [cytosol]
   Genes: ABM27_RS03265 and ABM27_RS25830 and ABM27_RS03270 and ABM27_RS25835 and ABM27_RS25825 and ABM27_RS18580

27. Maltose-ABC transport, EC 3.6.3.18, 3.6.3.19, 3.A.1.1.-
   H2O [cytosol] + ATP [cytosol] + Maltose [extracellular space] → ADP [cytosol] + Phosphate [cytosol] + H+ [cytosol] + Maltose [cytosol]
   Genes: (ABM27_RS29065 and ABM27_RS29060 and ABM27_RS29070) or (ABM27_RS03265 and ABM27_RS25830 and ABM27_RS03270 and ABM27_RS25835 and ABM27_RS25825 and ABM27_RS18580)

28. Isethionate transport via ABC system
   H2O [cytosol] + ATP [cytosol] + Isethionate [extracellular space] → ADP [cytosol] + Phosphate [cytosol] + H+ [cytosol] + Isethionate [cytosol]
   Genes: ABM27_RS05105

29. butanesulfonate transport via ABC system
   H2O [cytosol] + ATP [cytosol] + butanesulfonate [extracellular space] → ADP [cytosol] + Phosphate [cytosol] + H+ [cytosol] + butanesulfonate [cytosol]
   Genes: ABM27_RS05105

30. Glycine betaine transport via ABC system, EC 3.A.1.12.-
   H2O [cytosol] + ATP [cytosol] + BET [extracellular space] → ADP [cytosol] + Phosphate [cytosol] + H+ [cytosol] + BET [cytosol]
   Genes: (ABM27_RS15415 and ABM27_RS15420) or (ABM27_RS22865 and ABM27_RS28665 and ABM27_RS09225) or ABM27_RS09210 or ABM27_RS15420 or ABM27_RS09215

31. nonpolar-amino-acid-transporting ATPase, EC 3.6.3.22
   H2O [cytosol] + ATP [cytosol] + L-Proline [extracellular space] → ADP [cytosol] + Phosphate [cytosol] + H+ [cytosol] + L-Proline [cytosol]
   Genes: (ABM27_RS22865 and ABM27_RS28665 and ABM27_RS09225) or ABM27_RS09210

32. monosaccharide-transporting ATPase, EC 3.6.3.17
   H2O [cytosol] + ATP [cytosol] + D-Ribose [extracellular space] → ADP [cytosol] + Phosphate [cytosol] + H+ [cytosol] + D-Ribose [cytosol]
   Genes: ABM27_RS23660 and ABM27_RS23650

33. Crotono-betaine ABC transport
   H2O [cytosol] + ATP [cytosol] + crotonobetaine [extracellular space] → ADP [cytosol] + Phosphate [cytosol] + H+ [cytosol] + crotonobetaine [cytosol]
   Genes: ABM27_RS15415 and ABM27_RS15420

34. sulfoacetate transport via ABC system
   H2O [cytosol] + ATP [cytosol] + Sulfoacetate [extracellular space] → ADP [cytosol] + Phosphate [cytosol] + H+ [cytosol] + Sulfoacetate [cytosol]
   Genes: ABM27_RS05105

35. maltohexaose transport via ABC system
   H2O [cytosol] + ATP [cytosol] + Maltohexaose [extracellular space] → ADP [cytosol] + Phosphate [cytosol] + H+ [cytosol] + Maltohexaose [cytosol]
   Genes: (ABM27_RS03265 and ABM27_RS25830) or (ABM27_RS25835 and ABM27_RS03270) or (ABM27_RS18580 and ABM27_RS25825)

36. nonpolar-amino-acid-transporting ATPase, EC 3.6.3.22
   H2O [cytosol] + ATP [cytosol] + L-Isoleucine [extracellular space] → ADP [cytosol] + Phosphate [cytosol] + H+ [cytosol] + L-Isoleucine [cytosol]
   Genes: (ABM27_RS03655 and ABM27_RS26825) or (ABM27_RS26835 and ABM27_RS03640) or (ABM27_RS03650 and ABM27_RS26830) or (ABM27_RS03645 and ABM27_RS26840)

37. methanesulfonate transport via ABC system
   H2O [cytosol] + ATP [cytosol] + methanesulfonate [extracellular space] → ADP [cytosol] + Phosphate [cytosol] + H+ [cytosol] + methanesulfonate [cytosol]
   Genes: ABM27_RS05105

38. nonpolar-amino-acid-transporting ATPase, EC 3.6.3.22
   H2O [cytosol] + ATP [cytosol] + L-Valine [extracellular space] → ADP [cytosol] + Phosphate [cytosol] + H+ [cytosol] + L-Valine [cytosol]
   Genes: (ABM27_RS03655 and ABM27_RS26825) or (ABM27_RS26835 and ABM27_RS03640) or (ABM27_RS03650 and ABM27_RS26830) or (ABM27_RS03645 and ABM27_RS26840)

39. thiamine transport via ABC system, EC 7.6.2.p
   H2O [cytosol] + ATP [cytosol] + Thiamin [extracellular space] → ADP [cytosol] + Phosphate [cytosol] + H+ [cytosol] + Thiamin [cytosol]
   Genes: ABM27_RS11310 and ABM27_RS11305 and ABM27_RS11300

40. manganese transport in via proton symport, EC 2.A.55.-.-
   Mn2+ [extracellular space] + H+ [extracellular space] → Mn2+ [cytosol] + H+ [cytosol]

Genes: ABM27_RS29725, ABM27_RS21580, ABM27_RS20575, ABM27_RS16675, ABM27_RS03655, ABM27_RS26825, ABM27_RS26835, ABM27_RS03640, ABM27_RS03650, ABM27_RS26830, ABM27_RS03645, ABM27_RS26840, ABM27_RS26845, ABM27_RS28370, ABM27_RS04465, ABM27_RS23070, ABM27_RS17405, ABM27_RS28940, ABM27_RS28935, ABM27_RS05105, ABM27_RS05110, ABM27_RS11185, ABM27_RS11180, ABM27_RS11175, ABM27_RS22980, ABM27_RS22975, ABM27_RS25160, ABM27_RS25155, ABM27_RS25150, ABM27_RS03265, ABM27_RS25830, ABM27_RS03270, ABM27_RS25835, ABM27_RS25825, ABM27_RS18580, ABM27_RS29065, ABM27_RS29060, ABM27_RS29070, ABM27_RS15415, ABM27_RS15420, ABM27_RS22865, ABM27_RS28665, ABM27_RS09225, ABM27_RS09210, ABM27_RS09215, ABM27_RS23660, ABM27_RS23650, ABM27_RS11310, ABM27_RS11305, ABM27_RS11300

Subsystem: Transport, Inner Membrane